Folate biosynthesis in an organism or community that the file does not name
Subsystem of BF_RA_Cellulose (itsamit/BovineGut), a genome-scale metabolic model of an organism or community that the file does not name. It holds 24 reactions and 16 genes.
The model file names no subsystems; reactions are grouped by the subsystem or pathway that their identifiers have in BiGG, VMH, KEGG or MetaCyc, so a group may be only a fragment of its pathway.

- H2O + GTP => Formamidopyrimidine nucleoside triphosphate in the c0ra. GTP 8 9 hydrolase (EC 3.5.4.16), encoded by fig|6666666.1104744.peg.228.
- Formamidopyrimidine nucleoside triphosphate + H2O <=> 2,5-Diaminopyrimidine nucleoside triphosphate + Formate + H+ in the c0ra. formamidopyrimidine nucleoside triphosphate amidohydrolase (EC 3.5.4.16), encoded by fig|6666666.1104744.peg.228.
- 2,5-Diaminopyrimidine nucleoside triphosphate <=> 2,5-Diamino-6-(5'-triphosphoryl-3',4'-trihydroxy-2'-oxopentyl)- amino-4-oxopyrimidine in the c0ra. 2 5 Diaminopyrimidine nucleoside triphosphate mutase (EC 3.5.4.16), encoded by fig|6666666.1104744.peg.228.
- 2,5-Diamino-6-(5'-triphosphoryl-3',4'-trihydroxy-2'-oxopentyl)- amino-4-oxopyrimidine => 7,8-Dihydroneopterin 3'-triphosphate + H2O in the c0ra. 2 Amino 4 hydroxy 6 erythro 1 2 3 trihydroxypropyl dihydropteridine triphosphate hydrolase (EC 3.5.4.16), encoded by fig|6666666.1104744.peg.228.
- 3 H2O + 7,8-Dihydroneopterin 3'-triphosphate => Dihydroneopterin + 3 Phosphate + 3 H+ in the c0ra. 2 Amino 4 hydroxy 6 erythro 1 2 3 trihydroxypropyl dihydropteridine triphosphate phosphohydrolase alkaline optimum (EC 3.1.3.1), encoded by fig|6666666.1104744.peg.968 or fig|6666666.1104744.peg.2082.
- Dihydroneopterin <=> 6-hydroxymethyl dihydropterin in the c0ra. 2-amino-4-hydroxy-6-(D-erythro-1,2,3-trihydroxypropyl)-7,8-dihydropteridine glycolaldehyde-lyase (EC 4.1.2.25), no gene assigned.
- 6-hydroxymethyl dihydropterin + ATP <=> AMP + H+ + 2-Amino-4-hydroxy-6-hydroxymethyl-7-8-dihydropteridinediphosphate in the c0ra. ATP 2 amino 4 hydroxy 6 hydroxymethyl 7 8 dihydropteridine 6 pyrophosphotransferase (EC 2.7.6.3), encoded by fig|6666666.1104744.peg.2084.
- ABEE + 2-Amino-4-hydroxy-6-hydroxymethyl-7-8-dihydropteridinediphosphate => PPi + H+ + Dihydropteroate in the c0ra. 2 amino 4 hydroxy 6 hydroxymethyl 7 8 dihydropteridine diphosphate 4 aminobenzoate 2 amino 4 hydroxydihydropteridine 6 methenyltransferase (EC 2.5.1.15), encoded by fig|6666666.1104744.peg.2083 or fig|6666666.1104744.peg.405.
- ABEE + 6-hydroxymethyl dihydropterin <=> H2O + Dihydropteroate in the c0ra. 2 amino 4 hydroxy 6 hydroxymethyl 7 8 dihydropteridine 4 aminobenzoate 2 amino 4 hydroxydihydropteridine 6 methenyltransferase (EC 2.5.1.15), encoded by fig|6666666.1104744.peg.2083 or fig|6666666.1104744.peg.405.
- ATP + L-Glutamate + Dihydropteroate => ADP + Phosphate + H+ + Dihydrofolate in the c0ra. 7,8-dihydropteroate:L-glutamate ligase (ADP-forming) (EC 6.3.2.12, 6.3.2.17), encoded by (fig|6666666.1104744.peg.2605 or fig|6666666.1104744.peg.1463) and (fig|6666666.1104744.peg.2605 or fig|6666666.1104744.peg.1463).
- L-Glutamine + Chorismate <=> ADC + L-Glutamate in the c0ra. chorismate:L-glutamine aminotransferase (EC 2.6.1.85), no gene assigned.
- ATP + L-Glutamate + Tetrahydrofolate => THF-L-glutamate + ADP + Phosphate + H+ in the c0ra. Tetrahydrofolate:L-glutamate gamma-ligase (ADP-forming) (EC 6.3.2.17), encoded by (fig|6666666.1104744.peg.2605 or fig|6666666.1104744.peg.1463) and (fig|6666666.1104744.peg.1463 or fig|6666666.1104744.peg.2605).
- ADC => Pyruvate + H+ + ABEE in the c0ra. 4-amino-4-deoxychorismate pyruvate-lyase (EC 4.1.3.38), no gene assigned.
- 6-hydroxymethyl dihydropterin + ATP <=> AMP + H+ + 2-Amino-4-hydroxy-6-hydroxymethyl-7-8-dihydropteridinediphosphate in the c0bf. ATP 2 amino 4 hydroxy 6 hydroxymethyl 7 8 dihydropteridine 6 pyrophosphotransferase (EC 2.7.6.3), encoded by fig|6666666.1032887.peg.1978.
- ABEE + 2-Amino-4-hydroxy-6-hydroxymethyl-7-8-dihydropteridinediphosphate => PPi + H+ + Dihydropteroate in the c0bf. 2 amino 4 hydroxy 6 hydroxymethyl 7 8 dihydropteridine diphosphate 4 aminobenzoate 2 amino 4 hydroxydihydropteridine 6 methenyltransferase (EC 2.5.1.15), encoded by fig|6666666.1032887.peg.1979 or fig|6666666.1032887.peg.2376.
- ABEE + 6-hydroxymethyl dihydropterin <=> H2O + Dihydropteroate in the c0bf. 2 amino 4 hydroxy 6 hydroxymethyl 7 8 dihydropteridine 4 aminobenzoate 2 amino 4 hydroxydihydropteridine 6 methenyltransferase (EC 2.5.1.15), encoded by fig|6666666.1032887.peg.1979 or fig|6666666.1032887.peg.2376.
- ATP + L-Glutamate + Dihydropteroate => ADP + Phosphate + H+ + Dihydrofolate in the c0bf. 7,8-dihydropteroate:L-glutamate ligase (ADP-forming) (EC 6.3.2.12, 6.3.2.17), encoded by (fig|6666666.1032887.peg.1982 or fig|6666666.1032887.peg.2711) and (fig|6666666.1032887.peg.1982 or fig|6666666.1032887.peg.2711).
- L-Glutamine + Chorismate <=> ADC + L-Glutamate in the c0bf. chorismate:L-glutamine aminotransferase (EC 2.6.1.85), encoded by fig|6666666.1032887.peg.938.
- ATP + L-Glutamate + Tetrahydrofolate => THF-L-glutamate + ADP + Phosphate + H+ in the c0bf. Tetrahydrofolate:L-glutamate gamma-ligase (ADP-forming) (EC 6.3.2.17), encoded by (fig|6666666.1032887.peg.2711 or fig|6666666.1032887.peg.1982) and (fig|6666666.1032887.peg.1982 or fig|6666666.1032887.peg.2711).
- H2O + GTP => Formamidopyrimidine nucleoside triphosphate in the c0bf. GTP 8 9 hydrolase (EC 3.5.4.16), encoded by fig|6666666.1032887.peg.1981.
- Formamidopyrimidine nucleoside triphosphate + H2O <=> 2,5-Diaminopyrimidine nucleoside triphosphate + Formate + H+ in the c0bf. formamidopyrimidine nucleoside triphosphate amidohydrolase (EC 3.5.4.16), encoded by fig|6666666.1032887.peg.1981.
- 2,5-Diaminopyrimidine nucleoside triphosphate <=> 2,5-Diamino-6-(5'-triphosphoryl-3',4'-trihydroxy-2'-oxopentyl)- amino-4-oxopyrimidine in the c0bf. 2 5 Diaminopyrimidine nucleoside triphosphate mutase (EC 3.5.4.16), encoded by fig|6666666.1032887.peg.1981.
- 2,5-Diamino-6-(5'-triphosphoryl-3',4'-trihydroxy-2'-oxopentyl)- amino-4-oxopyrimidine => 7,8-Dihydroneopterin 3'-triphosphate + H2O in the c0bf. 2 Amino 4 hydroxy 6 erythro 1 2 3 trihydroxypropyl dihydropteridine triphosphate hydrolase (EC 3.5.4.16), encoded by fig|6666666.1032887.peg.1981.
- 3 H2O + 7,8-Dihydroneopterin 3'-triphosphate => Dihydroneopterin + 3 Phosphate + 3 H+ in the c0bf. 2 Amino 4 hydroxy 6 erythro 1 2 3 trihydroxypropyl dihydropteridine triphosphate phosphohydrolase alkaline optimum (EC 3.1.3.1), encoded by fig|6666666.1032887.peg.1980.